Nucleotide salvage pathway in Bacteroides fragilis 638R
Subsystem of Model Exported from COBRA Toolbox (Lishijiagg/GEMs-butyrate), a genome-scale metabolic model of Bacteroides fragilis 638R. It holds 4 reactions and 3 genes.

1. Adenine Phosphoribosyltransferase (ADPT), EC 2.4.2.7, 2.4.2.8
   Adenine + 5-Phospho-alpha-D-ribose 1-diphosphate → AMP + Diphosphate  (cytoplasm)
   Genes: 862962.26.peg.98

2. Guanine Phosphoribosyltransferase (GUAPRT), EC 2.4.2.22, 2.4.2.7, 2.4.2.8
   Guanine + 5-Phospho-alpha-D-ribose 1-diphosphate → GMP + Diphosphate  (cytoplasm)
   Genes: 862962.26.peg.1118

3. Hypoxanthine Phosphoribosyltransferase (Hypoxanthine) (HXPRT), EC 2.4.2.8
   Hypoxanthine + 5-Phospho-alpha-D-ribose 1-diphosphate → IMP + Diphosphate  (cytoplasm)
   Genes: 862962.26.peg.1118

4. uracil phosphoribosyltransferase (UPPRT), EC 2.4.2.9
   5-Phospho-alpha-D-ribose 1-diphosphate + uracil → Diphosphate + UMP  (cytoplasm)
   Genes: 862962.26.peg.4522

Genes: 862962.26.peg.98, 862962.26.peg.1118, 862962.26.peg.4522